Amino sugar and nucleotide sugar metabolism in Rickettsia conorii str. Malish 7
Subsystem of 272944.4 (emmamglass/PATHGENN), a genome-scale metabolic model of Rickettsia conorii str. Malish 7. It holds 8 reactions and 6 genes.
The model file names no subsystems; reactions are grouped by the subsystem or pathway that their identifiers have in BiGG, VMH, KEGG or MetaCyc, so a group may be only a fragment of its pathway.
The model names genes by KEGG entries, such as rco:RC0332. These are probably homologs, not this organism's own genes.

reaction | equation | compartment | EC | gene rule | PMID
UDP-N-acetylmuramate:NADP+ oxidoreductase | UDP-MurNAc + NADP <=> UDP-N-acetylglucosamine enolpyruvate + NADPH + H+ | cytosol | 1.1.1.158, 1.3.1.98 | rco:RC0332 | -
UDP-N-acetylmuramate:NADP+ oxidoreductase | UDP-MurNAc + NAD <=> NADH + H+ + UDP-N-acetylglucosamine enolpyruvate | cytosol | 1.1.1.158, 1.3.1.98 | rco:RC0332 | -
[1,4-(N-Acetyl-beta-D-glucosaminyl)]n glycanohydrolase | H2O <=> N-Acetyl-D-glucosaminide | cytosol | 3.2.1.14 | roc:HF520_08005 | -
[1,4-(N-Acetyl-beta-D-glucosaminyl)]n glycanohydrolase | H2O => N-Acetyl-beta-D-glucosamine | cytosol | 3.2.1.14 | roc:HF520_08005 | -
Glucosamine-Phosphate N-Acetyltransferase | D-Glucosamine phosphate + Acetyl-CoA => N-Acetyl-D-glucosamine 6-phosphate + CoA + H+ | cytosol | 2.3.1.4 | nid:NPIRD3C_1736 | -
Udp-N-Acetylglucosamine Diphosphorylase | N-Acetyl-D-glucosamine1-phosphate + UTP <=> PPi + UDP-N-acetylglucosamine | cytosol | 2.7.7.23 | rco:RC0680 | -
UDP-N-acetyl-D-glucosamine 2-epimerase | UDP-N-acetylglucosamine <=> UDP-N-acetyl-D-mannosamine | cytosol | 5.1.3.14 | rco:RC0458 | -
Phosphoenolpyruvate:Udp-N-Acetyl-D-Glucosamine 1-Carboxyvinyl-Transferase | UDP-N-acetylglucosamine + Phosphoenolpyruvate => UDP-N-acetylglucosamine enolpyruvate + Phosphate | cytosol | 2.5.1.7 | rco:RC0883 | -